AGORA2 Streptococcus pneumoniae 6901 05: Hyaluronan metabolism
Organism: Streptococcus pneumoniae 6901 05
3 reactions.

1. beta-glucuronidase, hyaluronan degradation, EC 3.2.1.31
   H2O + hyaluronan -> D-glucuronate + hyaluronan degradation product 1  (extracellular space)

2. beta-N-acetylhexosaminidase, hyaluronan degradation, EC 3.2.1.52
   H2O + hyaluronan degradation product 1 -> N-acetyl-D-glucosamine + hyaluronan biosynthesis, precursor 1  (extracellular space)

3. beta-glucuronidase, hyaluronan degradation, EC 3.2.1.31
   2 H2O + hyaluronan biosynthesis, precursor 1 -> N-acetyl-D-glucosamine + D-glucuronate  (extracellular space)